A KEGG organism pathway
Organism: Lactococcus sp. NH2-7C (Prokaryotes > Bacteria > Bacilli > Lactococcus)
The steps and any description are KEGG's general ones. This genome's genes are matched to them by orthology.
Only part of this genome's gene assignments is listed here. (part 1 of 2)

Reaction sequence 1
1) Pyruvate <=> (S)-2-Acetolactate. (S)-2-Acetolactate + CO2 <=> 2 Pyruvate (R00226, EC 2.2.1.6). Catalysed by acetolactate synthase I/III small subunit: ilvN (QJV49_00910).
2) (S)-2-Acetolactate <=> 3-Hydroxy-3-methyl-2-oxobutanoic acid (R05071, EC 1.1.1.86). Catalysed by ketol-acid reductoisomerase: ilvC (QJV49_00915).
3) 3-Hydroxy-3-methyl-2-oxobutanoic acid <=> (R)-2,3-Dihydroxy-3-methylbutanoate. (R)-2,3-Dihydroxy-3-methylbutanoate + NADP+ <=> 3-Hydroxy-3-methyl-2-oxobutanoic acid + NADPH + H+ (R04440, EC 1.1.1.86). Catalysed by ketol-acid reductoisomerase: ilvC.
  Alternative to steps 2-3: (S)-2-Acetolactate => (R)-2,3-Dihydroxy-3-methylbutanoate. (R)-2,3-Dihydroxy-3-methylbutanoate + NADP+ <=> (S)-2-Acetolactate + NADPH + H+ (R04439, EC 1.1.1.86). Catalysed by ketol-acid reductoisomerase: ilvC.
4) (R)-2,3-Dihydroxy-3-methylbutanoate <=> 3-Methyl-2-oxobutanoic acid. (R)-2,3-Dihydroxy-3-methylbutanoate <=> 3-Methyl-2-oxobutanoic acid + H2O (R04441, EC 4.2.1.9). Catalysed by dihydroxy-acid dehydratase: ilvD (QJV49_00900).
5) 3-Methyl-2-oxobutanoic acid <=> L-Valine. L-Valine + 2-Oxoglutarate <=> 3-Methyl-2-oxobutanoic acid + L-Glutamate (R01214, EC 2.6.1.42). Catalysed by branched-chain amino acid aminotransferase: QJV49_01220.
6) New starting compound: 2-Oxobutanoate <=> (S)-2-Aceto-2-hydroxybutanoate. Pyruvate + 2-Oxobutanoate <=> (S)-2-Aceto-2-hydroxybutanoate + CO2 (R08648, EC 2.2.1.6). Catalysed by acetolactate synthase I/III small subunit: ilvN.
7) (S)-2-Aceto-2-hydroxybutanoate <=> (R)-3-Hydroxy-3-methyl-2-oxopentanoate (R05069, EC 1.1.1.86). Catalysed by ketol-acid reductoisomerase: ilvC.
8) (R)-3-Hydroxy-3-methyl-2-oxopentanoate <=> (R)-2,3-Dihydroxy-3-methylpentanoate. (R)-2,3-Dihydroxy-3-methylpentanoate + NADP+ <=> (R)-3-Hydroxy-3-methyl-2-oxopentanoate + NADPH + H+ (R05068, EC 1.1.1.86). Catalysed by ketol-acid reductoisomerase: ilvC.
9) (R)-2,3-Dihydroxy-3-methylpentanoate <=> (S)-3-Methyl-2-oxopentanoic acid. (R)-2,3-Dihydroxy-3-methylpentanoate <=> (S)-3-Methyl-2-oxopentanoic acid + H2O (R05070, EC 4.2.1.9). Catalysed by dihydroxy-acid dehydratase: ilvD.
10) (S)-3-Methyl-2-oxopentanoic acid <=> L-Isoleucine. L-Isoleucine + 2-Oxoglutarate <=> (S)-3-Methyl-2-oxopentanoic acid + L-Glutamate (R02199, EC 2.6.1.42). Catalysed by branched-chain amino acid aminotransferase: QJV49_01220.

Reaction sequence 2
1) 5-Phospho-alpha-D-ribose 1-diphosphate <=> 1-(5-Phospho-D-ribosyl)-ATP. 1-(5-Phospho-D-ribosyl)-ATP + Diphosphate <=> ATP + 5-Phospho-alpha-D-ribose 1-diphosphate (R01071, EC 2.4.2.17). Catalysed by ATP phosphoribosyltransferase: hisG (QJV49_00825).
2) 1-(5-Phospho-D-ribosyl)-ATP <=> Phosphoribosyl-AMP. 1-(5-Phospho-D-ribosyl)-ATP + H2O <=> Phosphoribosyl-AMP + Diphosphate (R04035, EC 3.6.1.31). Catalysed by phosphoribosyl-AMP cyclohydrolase / phosphoribosyl-ATP pyrophosphohydrolase: hisIE (QJV49_00860).
3) Phosphoribosyl-AMP <=> 5-(5-Phospho-D-ribosylaminoformimino)-1-(5-phosphoribosyl)-imidazole-4-carboxamide. Phosphoribosyl-AMP + H2O <=> 5-(5-Phospho-D-ribosylaminoformimino)-1-(5-phosphoribosyl)-imidazole-4-carboxamide (R04037, EC 3.5.4.19). Catalysed by phosphoribosyl-AMP cyclohydrolase / phosphoribosyl-ATP pyrophosphohydrolase: hisIE.
4) 5-(5-Phospho-D-ribosylaminoformimino)-1-(5-phosphoribosyl)-imidazole-4-carboxamide <=> N-(5'-Phospho-D-1'-ribulosylformimino)-5-amino-1-(5''-phospho-D-ribosyl)-4-imidazolecarboxamide (R04640, EC 5.3.1.16). Catalysed by phosphoribosylformimino-5-aminoimidazole carboxamide ribotide isomerase: hisA (QJV49_00850).
5) N-(5'-Phospho-D-1'-ribulosylformimino)-5-amino-1-(5''-phospho-D-ribosyl)-4-imidazolecarboxamide <=> D-erythro-1-(Imidazol-4-yl)glycerol 3-phosphate. N-(5'-Phospho-D-1'-ribulosylformimino)-5-amino-1-(5''-phospho-D-ribosyl)-4-imidazolecarboxamide + L-Glutamine <=> D-erythro-1-(Imidazol-4-yl)glycerol 3-phosphate + 1-(5'-Phosphoribosyl)-5-amino-4-imidazolecarboxamide + L-Glutamate (R04558, EC 4.3.2.10). Catalysed by imidazole glycerol-phosphate synthase subunit HisF: hisF (QJV49_00855); imidazole glycerol-phosphate synthase subunit HisH: hisH (QJV49_00845).
6) D-erythro-1-(Imidazol-4-yl)glycerol 3-phosphate <=> 3-(Imidazol-4-yl)-2-oxopropyl phosphate. D-erythro-1-(Imidazol-4-yl)glycerol 3-phosphate <=> 3-(Imidazol-4-yl)-2-oxopropyl phosphate + H2O (R03457, EC 4.2.1.19). Catalysed by imidazoleglycerol-phosphate dehydratase: hisB (QJV49_00840).
7) 3-(Imidazol-4-yl)-2-oxopropyl phosphate <=> L-Histidinol phosphate. L-Histidinol phosphate + 2-Oxoglutarate <=> 3-(Imidazol-4-yl)-2-oxopropyl phosphate + L-Glutamate (R03243, EC 2.6.1.9). Catalysed by histidinol-phosphate aminotransferase: hisC (QJV49_00815).
8) L-Histidinol phosphate <=> L-Histidinol. L-Histidinol phosphate + H2O <=> L-Histidinol + Orthophosphate (R03013, EC 3.1.3.15). Catalysed by histidinol-phosphatase (PHP family): QJV49_00865.
9) L-Histidinol <=> L-Histidinal. L-Histidinol + NAD+ <=> L-Histidinal + NADH + H+ (R03012, EC 1.1.1.23). Catalysed by histidinol dehydrogenase: hisD (QJV49_00830).
10) L-Histidinal <=> L-Histidine. L-Histidinal + H2O + NAD+ <=> L-Histidine + NADH + H+ (R01163, EC 1.1.1.23). Catalysed by histidinol dehydrogenase: hisD.

Reaction sequence 3 (genes listed for only part of it)
1) GTP <=> 2,5-Diamino-6-(5-phospho-D-ribosylamino)pyrimidin-4(3H)-one. GTP + 4 H2O <=> Formate + 2,5-Diamino-6-(5-phospho-D-ribosylamino)pyrimidin-4(3H)-one + 2 Orthophosphate (R00425, EC 3.5.4.25). Catalysed by 3,4-dihydroxy 2-butanone 4-phosphate synthase / GTP cyclohydrolase II: QJV49_12780.
2) 2,5-Diamino-6-(5-phospho-D-ribosylamino)pyrimidin-4(3H)-one <=> 5-Amino-6-(5'-phosphoribosylamino)uracil. 2,5-Diamino-6-(5-phospho-D-ribosylamino)pyrimidin-4(3H)-one + H2O <=> 5-Amino-6-(5'-phosphoribosylamino)uracil + Ammonia (R03459, EC 3.5.4.26). Catalysed by diaminohydroxyphosphoribosylaminopyrimidine deaminase / 5-amino-6-(5-phosphoribosylamino)uracil reductase: ribD (QJV49_12770).
3) 5-Amino-6-(5'-phosphoribosylamino)uracil <=> 5-Amino-6-(5'-phospho-D-ribitylamino)uracil. 5-Amino-6-(5'-phospho-D-ribitylamino)uracil + NADP+ <=> 5-Amino-6-(5'-phosphoribosylamino)uracil + NADPH + H+ (R03458, EC 1.1.1.193). Catalysed by diaminohydroxyphosphoribosylaminopyrimidine deaminase / 5-amino-6-(5-phosphoribosylamino)uracil reductase: ribD.
4) 5-Amino-6-(5'-phospho-D-ribitylamino)uracil <=> 5-Amino-6-(1-D-ribitylamino)uracil. Reaction R07280.
5) New starting compound: D-Ribulose 5-phosphate <=> L-3,4-Dihydroxybutan-2-one 4-phosphate. D-Ribulose 5-phosphate <=> L-3,4-Dihydroxybutan-2-one 4-phosphate + Formate (R07281, EC 4.1.99.12). Catalysed by 3,4-dihydroxy 2-butanone 4-phosphate synthase / GTP cyclohydrolase II: QJV49_12780.
6) 5-Amino-6-(1-D-ribitylamino)uracil + L-3,4-Dihydroxybutan-2-one 4-phosphate <=> 6,7-Dimethyl-8-(D-ribityl)lumazine. 5-Amino-6-(1-D-ribitylamino)uracil + L-3,4-Dihydroxybutan-2-one 4-phosphate <=> 6,7-Dimethyl-8-(D-ribityl)lumazine + 2 H2O + Orthophosphate (R04457, EC 2.5.1.78). Catalysed by 6,7-dimethyl-8-ribityllumazine synthase: ribE (QJV49_12785).
7) 6,7-Dimethyl-8-(D-ribityl)lumazine <=> Riboflavin. Reaction R00066.
8) Riboflavin <=> FMN. Reaction R00549.
9) FMN <=> FAD. Reaction R00161.

Reaction sequence 4 (genes listed for only part of it)
1) Chorismate <=> Isochorismate. Reaction R01717.
2) Isochorismate <=> 2-Succinyl-5-enolpyruvyl-6-hydroxy-3-cyclohexene-1-carboxylate. Isochorismate + 2-Oxoglutarate <=> 2-Succinyl-5-enolpyruvyl-6-hydroxy-3-cyclohexene-1-carboxylate + CO2 (R08165, EC 2.2.1.9). Catalysed by 2-succinyl-5-enolpyruvyl-6-hydroxy-3-cyclohexene-1-carboxylate synthase: menD (QJV49_11345).
3) 2-Succinyl-5-enolpyruvyl-6-hydroxy-3-cyclohexene-1-carboxylate <=> (1R,6R)-6-Hydroxy-2-succinylcyclohexa-2,4-diene-1-carboxylate. 2-Succinyl-5-enolpyruvyl-6-hydroxy-3-cyclohexene-1-carboxylate <=> (1R,6R)-6-Hydroxy-2-succinylcyclohexa-2,4-diene-1-carboxylate + Pyruvate (R08166, EC 4.2.99.20). Catalysed by 2-succinyl-6-hydroxy-2,4-cyclohexadiene-1-carboxylate synthase: menH (QJV49_11340).
4) (1R,6R)-6-Hydroxy-2-succinylcyclohexa-2,4-diene-1-carboxylate <=> 2-Succinylbenzoate. 2-Succinylbenzoate + H2O <=> (1R,6R)-6-Hydroxy-2-succinylcyclohexa-2,4-diene-1-carboxylate (R04031, EC 4.2.1.113). Catalysed by o-succinylbenzoate synthase: menC (QJV49_11320).
5) 2-Succinylbenzoate <=> 2-Succinylbenzoyl-CoA. ATP + 2-Succinylbenzoate + CoA <=> AMP + Diphosphate + 2-Succinylbenzoyl-CoA (R04030, EC 6.2.1.26). Catalysed by o-succinylbenzoate---CoA ligase: menE (QJV49_11325).
6) 2-Succinylbenzoyl-CoA <=> 1,4-Dihydroxy-2-naphthoyl-CoA. 2-Succinylbenzoyl-CoA <=> 1,4-Dihydroxy-2-naphthoyl-CoA + H2O (R07263, EC 4.1.3.36). Catalysed by naphthoate synthase: menB (QJV49_11335).
7) 1,4-Dihydroxy-2-naphthoyl-CoA <=> 1,4-Dihydroxy-2-naphthoate. Reaction R07262.
8) 1,4-Dihydroxy-2-naphthoate + all-trans-Polyprenyl diphosphate <=> Demethylmenaquinol. Reaction R10757.
9) Demethylmenaquinol <=> Menaquinol. Reaction R09736.

Reaction sequence 5 (genes listed for only part of it)
1) Chorismate <=> Anthranilate. Chorismate + Ammonia <=> Anthranilate + Pyruvate + H2O (R00985, EC 4.1.3.27). Catalysed by anthranilate synthase component I: trpE (QJV49_02260). Alternatively: Chorismate + L-Glutamine <=> Anthranilate + Pyruvate + L-Glutamate (R00986, EC 4.1.3.27). Catalysed by anthranilate synthase component I: trpE.
2) Anthranilate <=> N-(5-Phospho-D-ribosyl)anthranilate. Reaction R01073.
3) N-(5-Phospho-D-ribosyl)anthranilate <=> 1-(2-Carboxyphenylamino)-1-deoxy-D-ribulose 5-phosphate. Reaction R03509.
4) 1-(2-Carboxyphenylamino)-1-deoxy-D-ribulose 5-phosphate <=> Indoleglycerol phosphate. 1-(2-Carboxyphenylamino)-1-deoxy-D-ribulose 5-phosphate <=> Indoleglycerol phosphate + CO2 + H2O (R03508, EC 4.1.1.48). Catalysed by indole-3-glycerol phosphate synthase: trpC (QJV49_02240).
5) Indoleglycerol phosphate <=> L-Tryptophan. L-Serine + Indoleglycerol phosphate <=> L-Tryptophan + D-Glyceraldehyde 3-phosphate + H2O (R02722, EC 4.2.1.20). Catalysed by tryptophan synthase alpha chain: trpA (QJV49_02225).

Reaction sequence 6 (genes listed for only part of it)
1) 3-Methyl-2-oxobutanoic acid + Acetyl-CoA <=> alpha-Isopropylmalate. Reaction R01213.
2) alpha-Isopropylmalate <=> (2R,3S)-3-Isopropylmalate. alpha-Isopropylmalate <=> 2-Isopropylmaleate + H2O (R03968, EC 4.2.1.33). Catalysed by 3-isopropylmalate/(R)-2-methylmalate dehydratase large subunit: leuC (QJV49_00885); 3-isopropylmalate/(R)-2-methylmalate dehydratase small subunit: leuD (QJV49_00890). Then: (2R,3S)-3-Isopropylmalate <=> 2-Isopropylmaleate + H2O (R04001, EC 4.2.1.33). Catalysed by 3-isopropylmalate/(R)-2-methylmalate dehydratase large subunit: leuC; 3-isopropylmalate/(R)-2-methylmalate dehydratase small subunit: leuD.
3) (2R,3S)-3-Isopropylmalate => 4-Methyl-2-oxopentanoate. (2R,3S)-3-Isopropylmalate + NAD+ <=> (2S)-2-Isopropyl-3-oxosuccinate + NADH + H+ (R04426, EC 1.1.1.85). Catalysed by 3-isopropylmalate dehydrogenase: leuB (QJV49_00880). Then: 4-Methyl-2-oxopentanoate + CO2 <=> (2S)-2-Isopropyl-3-oxosuccinate (R01652). Non-enzymatic.

Reaction sequence 7 (genes listed for only part of it)
1) D-Glucose 1-phosphate <=> dTDP-glucose. dTTP + D-Glucose 1-phosphate <=> Diphosphate + dTDP-glucose (R02328, EC 2.7.7.24). Catalysed by glucose-1-phosphate thymidylyltransferase: rfbA (QJV49_08295).
2) dTDP-glucose <=> dTDP-4-oxo-6-deoxy-D-glucose. dTDP-glucose <=> dTDP-4-oxo-6-deoxy-D-glucose + H2O (R06513, EC 4.2.1.46). Catalysed by dTDP-glucose 4,6-dehydratase: rfbB (QJV49_08315).
3) dTDP-4-oxo-6-deoxy-D-glucose <=> dTDP-4-dehydro-beta-L-rhamnose. Reaction R06514.
4) dTDP-4-dehydro-beta-L-rhamnose <=> dTDP-L-rhamnose. dTDP-L-rhamnose + NADP+ <=> dTDP-4-dehydro-beta-L-rhamnose + NADPH + H+ (R02777, EC 1.1.1.133). Catalysed by dTDP-4-dehydrorhamnose reductase: rfbD (QJV49_08320).

Reaction sequence 8
1) L-Serine <=> O-Acetyl-L-serine. L-Serine + Acetyl-CoA <=> O-Acetyl-L-serine + CoA (R00586, EC 2.3.1.30). Catalysed by serine O-acetyltransferase: cysE (QJV49_04640).
2) O-Acetyl-L-serine + Hydrogen sulfide <=> L-Cysteine. O-Acetyl-L-serine + Hydrogen sulfide <=> L-Cysteine + Acetate (R00897, EC 2.5.1.47). Catalysed by cysteine synthase: cysK (QJV49_10110), cysK (QJV49_11600).

Reaction sequence 9 (genes listed for only part of it)
1) L-Aspartate <=> 4-Phospho-L-aspartate. Reaction R00480.
2) 4-Phospho-L-aspartate <=> L-Aspartate 4-semialdehyde. Reaction R02291.
3) L-Aspartate 4-semialdehyde <=> L-Homoserine. L-Homoserine + NAD+ <=> L-Aspartate 4-semialdehyde + NADH + H+ (R01773, EC 1.1.1.3). Catalysed by homoserine dehydrogenase: QJV49_00600. Alternatively: L-Homoserine + NADP+ <=> L-Aspartate 4-semialdehyde + NADPH + H+ (R01775, EC 1.1.1.3). Catalysed by homoserine dehydrogenase: QJV49_00600.
4) L-Homoserine <=> O-Phospho-L-homoserine. ATP + L-Homoserine <=> ADP + O-Phospho-L-homoserine (R01771, EC 2.7.1.39). Catalysed by homoserine kinase: thrB (QJV49_00605).
5) O-Phospho-L-homoserine <=> L-Threonine. O-Phospho-L-homoserine + H2O <=> L-Threonine + Orthophosphate (R01466, EC 4.2.3.1). Catalysed by threonine synthase: thrC (QJV49_06335).

Reaction sequence 10 (genes listed for only part of it)
1) Acetyl-CoA <=> Acetoacetyl-CoA. 2 Acetyl-CoA <=> CoA + Acetoacetyl-CoA (R00238, EC 2.3.1.9). Catalysed by acetyl-CoA C-acetyltransferase: QJV49_04035.
2) Acetoacetyl-CoA + Acetyl-CoA <=> (S)-3-Hydroxy-3-methylglutaryl-CoA. Reaction R01978.
3) (S)-3-Hydroxy-3-methylglutaryl-CoA <=> (R)-Mevalonate. Reaction R02082.
4) (R)-Mevalonate <=> (R)-5-Phosphomevalonate. ATP + (R)-Mevalonate <=> ADP + (R)-5-Phosphomevalonate (R02245, EC 2.7.1.36). Catalysed by mevalonate kinase: mvk (QJV49_09760).
5) (R)-5-Phosphomevalonate <=> (R)-5-Diphosphomevalonate. Reaction R03245.
6) (R)-5-Diphosphomevalonate <=> Isopentenyl diphosphate. ATP + (R)-5-Diphosphomevalonate <=> ADP + Orthophosphate + Isopentenyl diphosphate + CO2 (R01121, EC 4.1.1.33). Catalysed by diphosphomevalonate decarboxylase: mvaD (QJV49_09765).
7) Isopentenyl diphosphate <=> Dimethylallyl diphosphate (R01123, EC 5.3.3.2). Catalysed by isopentenyl-diphosphate Delta-isomerase: fni (QJV49_09775).

Reaction sequence 11 (genes listed for only part of it)
1) Ammonia <=> L-Glutamine. ATP + L-Glutamate + Ammonia <=> ADP + Orthophosphate + L-Glutamine (R00253, EC 6.3.1.2). Catalysed by glutamine synthetase: glnA (QJV49_06930).
2) L-Glutamine <=> Carbamoyl phosphate. 2 ATP + L-Glutamine + HCO3- + H2O <=> 2 ADP + Orthophosphate + L-Glutamate + Carbamoyl phosphate (R00575, EC 6.3.5.5). Catalysed by carbamoyl-phosphate synthase large subunit: carB (QJV49_01670).
3) Carbamoyl phosphate <=> L-Citrulline. Carbamoyl phosphate + L-Ornithine <=> Orthophosphate + L-Citrulline (R01398, EC 2.1.3.3). Catalysed by ornithine carbamoyltransferase: argF (QJV49_06035), argF (QJV49_11695).
4) L-Citrulline <=> N-(L-Arginino)succinate. Reaction R01954.
5) N-(L-Arginino)succinate <=> L-Arginine. N-(L-Arginino)succinate <=> Fumarate + L-Arginine (R01086, EC 4.3.2.1). Catalysed by argininosuccinate lyase: argH (QJV49_07980).
6) L-Arginine <=> CO2 + Ammonia. Reaction R13308.

Reaction sequence 12 (genes listed for only part of it)
1) D-Glucose 1-phosphate <=> ADP-glucose. ATP + D-Glucose 1-phosphate <=> Diphosphate + ADP-glucose (R00948, EC 2.7.7.27). Catalysed by glucose-1-phosphate adenylyltransferase: QJV49_11175.
2) ADP-glucose <=> Amylose. ADP-glucose + Amylose <=> ADP + Amylose (R02421, EC 2.4.1.21). Catalysed by starch synthase: glgA (QJV49_11185).
3) Amylose <=> Starch (R02110, EC 2.4.1.18). Catalysed by 1,4-alpha-glucan branching enzyme: QJV49_08075.
4) Starch <=> Maltodextrin. Reaction R11261.
5) Maltodextrin <=> 1-alpha-D-[(1->4)-alpha-D-Glucosyl](n-1)-alpha-D-glucopyranoside. Reaction R01824.
6) 1-alpha-D-[(1->4)-alpha-D-Glucosyl](n-1)-alpha-D-glucopyranoside <=> alpha,alpha-Trehalose. Reaction R11256.

Further reactions
  Protoporphyrin <=> Heme. Protoporphyrin + Fe2+ <=> Heme + 2 H+ (R00310, EC 4.98.1.1). Catalysed by protoporphyrin/coproporphyrin ferrochelatase: hemH (QJV49_02790).
  Glycine <=> L-Serine. 5,10-Methylenetetrahydrofolate + Glycine + H2O <=> Tetrahydrofolate + L-Serine (R00945, EC 2.1.2.1). Catalysed by glycine hydroxymethyltransferase: glyA (QJV49_10500).
  Glycine <=> Ammonia. Glycine + Tetrahydrofolate + NAD+ <=> 5,10-Methylenetetrahydrofolate + Ammonia + CO2 + NADH + H+ (R01221, EC 1.4.1.27). Catalysed by dihydrolipoyl dehydrogenase: lpdA (QJV49_07565).
  D-Fructose 6-phosphate <=> D-Mannose 6-phosphate. D-Mannose 6-phosphate <=> D-Fructose 6-phosphate (R00772, EC 5.3.1.8). Catalysed by mannose-6-phosphate isomerase: manA (QJV49_11535).
  Indoleglycerol phosphate <=> Indole. Indoleglycerol phosphate <=> Indole + D-Glyceraldehyde 3-phosphate (R02340, EC 4.2.1.20). Catalysed by tryptophan synthase alpha chain: trpA.
  L-Methionine <=> S-Adenosyl-L-methionine. Orthophosphate + Diphosphate + S-Adenosyl-L-methionine <=> ATP + L-Methionine + H2O (R00177, EC 2.5.1.6). Catalysed by S-adenosylmethionine synthetase: metK (QJV49_05210).
  L-Aspartate 4-semialdehyde <=> (2S,4S)-4-Hydroxy-2,3,4,5-tetrahydrodipicolinate. L-Aspartate 4-semialdehyde + Pyruvate <=> (2S,4S)-4-Hydroxy-2,3,4,5-tetrahydrodipicolinate + H2O (R10147, EC 4.3.3.7). Catalysed by 4-hydroxy-tetrahydrodipicolinate synthase: dapA (QJV49_03040).
  (2S,4S)-4-Hydroxy-2,3,4,5-tetrahydrodipicolinate <=> 2,3,4,5-Tetrahydrodipicolinate. 2,3,4,5-Tetrahydrodipicolinate + NAD+ + H2O <=> (2S,4S)-4-Hydroxy-2,3,4,5-tetrahydrodipicolinate + NADH + H+ (R04198, EC 1.17.1.8). Catalysed by 4-hydroxy-tetrahydrodipicolinate reductase: dapB (QJV49_02750).
  (2S,4S)-4-Hydroxy-2,3,4,5-tetrahydrodipicolinate <=> 2,3,4,5-Tetrahydrodipicolinate. 2,3,4,5-Tetrahydrodipicolinate + NADP+ + H2O <=> (2S,4S)-4-Hydroxy-2,3,4,5-tetrahydrodipicolinate + NADPH + H+ (R04199, EC 1.17.1.8). Catalysed by 4-hydroxy-tetrahydrodipicolinate reductase: dapB.
  2-Dehydro-3-deoxy-D-arabino-heptonate 7-phosphate <=> 3-Dehydroquinate. 2-Dehydro-3-deoxy-D-arabino-heptonate 7-phosphate <=> 3-Dehydroquinate + Orthophosphate (R03083, EC 4.2.3.4). Catalysed by 3-dehydroquinate synthase: aroB (QJV49_03885).
  3-Dehydroquinate <=> 3-Dehydroshikimate. 3-Dehydroquinate <=> 3-Dehydroshikimate + H2O (R03084, EC 4.2.1.10). Catalysed by 3-dehydroquinate dehydratase I: aroD (QJV49_03170).
  Shikimate 3-phosphate <=> 5-O-(1-Carboxyvinyl)-3-phosphoshikimate. Phosphoenolpyruvate + Shikimate 3-phosphate <=> Orthophosphate + 5-O-(1-Carboxyvinyl)-3-phosphoshikimate (R03460, EC 2.5.1.19). Catalysed by 3-phosphoshikimate 1-carboxyvinyltransferase: aroA (QJV49_03825).
  5-O-(1-Carboxyvinyl)-3-phosphoshikimate <=> Chorismate. 5-O-(1-Carboxyvinyl)-3-phosphoshikimate <=> Chorismate + Orthophosphate (R01714, EC 4.2.3.5). Catalysed by chorismate synthase: aroC (QJV49_03865).
  Citrate <=> cis-Aconitate. Citrate <=> cis-Aconitate + H2O (R01325, EC 4.2.1.3). Catalysed by aconitate hydratase A / 2-methylisocitrate dehydratase: acnA (QJV49_10765).

The pathway described above: Biosynthesis of secondary metabolites - Lactococcus sp. NH2-7C
KEGG pathway lacn01110
Class: Pathway map
